Path2Models BMID000000141757: Biosynthesis of ansamycins
Organism: Lactobacillus salivarius (strain UCC118)
1 reaction and 1 gene.
The model assigns no subsystems; reactions are grouped by the KEGG pathway of their KEGG reaction, so a group may be only a fragment of its pathway. Arrows are two-way because the pipeline did not curate directions.

- sedoheptulose 7-phosphate(2-) + 1-deoxy-1-imino-D-erythrose 4-phosphate ⇌ 3-amino-3-deoxy-D-fructose 6-phosphate + D-ribose 5-phosphate in the intracellular. sedoheptulose-7-phosphate:D-glyceraldehyde-3-phosphate glycolaldehydetransferase (EC 2.2.1.-, 2.2.1.1), encoded by LSL_1946.